ReconX (opencobra/cobratoolbox): Citric Acid Cycle
Organism: an organism or community that the file does not name
17 reactions and 34 genes.

reaction | equation | compartment | EC | gene rule | PMID
ATP-Citrate lyase | ATP(4-) + CoA + citrate(3-) => ADP + phosphate + Acetyl-CoA + oxaloacetate(2-) | cytosol | 2.3.3.8 | '(47.1) or (47.2)' | 2295639
Malate dehydrogenase | NAD+ + (S)-malate(2-) <=> H+ + NADH + oxaloacetate(2-) | cytosol | 1.1.1.37 | '(130752.1) or (4190.1)' | 15565635, 9933076
Aconitate hydratase | citrate(3-) <=> isocitrate(3-) | cytosol | 4.2.1.3 | '(3658.1) or (48.1)' | 10419470, 17244191, 17244192
ICDHy | NADP+ + isocitrate(3-) => NADPH + 2-oxoglutarate(2-) + CO2 | cytosol | 1.1.1.42 | '3417.1' | 10521434
Citrate lyase | citrate(3-) => acetate + oxaloacetate(2-) | cytosol | 4.1.3.6 | '(171425.1) or (171425.2)' | 11741334
Fumarase | H2O + fumarate(2-) <=> (S)-malate(2-) | cytosol | 4.2.1.2 | '2271.1' | -
Isocitrate dehydrogenase  NADP | NADP+ + isocitrate(3-) => 2-oxoglutarate(2-) + CO2 + NADPH | peroxisome | 1.1.1.42 | '3417.1' | 10521434
Succinate dehydrogenase | FAD + succinate(2-) <=> FADH2 + fumarate(2-) | mitochondrion | 1.3.99.1 | '(6389.1 and 6392.1 and 6391.1 and 6390.1)' | 6945861
Fumarase  mitochondrial | H2O + fumarate(2-) <=> (S)-malate(2-) | mitochondrion | 4.2.1.2 | '2271.1' | 16774737, 17111171, 17111172
Malate dehydrogenase  mitochondrial | NAD+ + (S)-malate(2-) <=> H+ + NADH + oxaloacetate(2-) | mitochondrion | 1.1.1.37 | '4191.1' | 15565635, 9933076
Citrate synthase | H2O + Acetyl-CoA + oxaloacetate(2-) => H+ + CoA + citrate(3-) | mitochondrion | 4.1.3.7 | '(1431.1) or (1431.2)' | 16006620, 9933076
Aconitate hydratase | citrate(3-) <=> isocitrate(3-) | mitochondrion | 4.2.1.3 | '50.1' | 10419470, 17244191, 17244192
Isocitrate dehydrogenase  NAD | NAD+ + isocitrate(3-) => 2-oxoglutarate(2-) + CO2 + NADH | mitochondrion | 1.1.1.41 | '(3421.2 and 3420.3 and 3419.1) or (3420.1 and 3421.1 and 3419.1) or (3420.1 and 3421.1 and 3419.1) or (3420.3 and 3421.1 and 3419.1) or (3421.1 and 3419.1 and 3420.2) or (3421.2 and 3419.1 and 3420.2)' | 10601238, 14555658
2-oxoglutarate dehydrogenase | 2-oxoglutarate(2-) + CoA + NAD+ => CO2 + NADH + Succinyl-CoA | mitochondrion | 2.3.1.61 | '(4967.2) and (1738.1 and 8050.1) and (1743.1) or (4967.1) and (1738.1 and 8050.1) and (1743.1)' | 1542694
Succinyl-CoA ligase (GDP-forming) | CoA + GTP(4-) + succinate(2-) <=> phosphate + GDP + Succinyl-CoA | mitochondrion | 6.2.1.4 | '(8802.1 and 8801.1)' | 9765291
Succinate  CoA ligase  ADP forming | CoA + ATP(4-) + succinate(2-) <=> ADP + phosphate + Succinyl-CoA | mitochondrion | 6.2.1.5 | '(8802.1 and 8803.1)' | 9765291
ICDHyrm | NADP+ + isocitrate(3-) <=> NADPH + 2-oxoglutarate(2-) + CO2 | mitochondrion | 1.1.1.42 | '3418.1' | 12234803, 8187868

Genes: ', 47.1, 47.2, 3658.1, 48.1, '50.1', 4967.2, 1738.1, 8050.1, 1743.1, 4967.1, 171425.1, 171425.2, 1431.1, 1431.2, '2271.1', 3421.2, 3420.3, 3419.1, 3420.1, 3421.1, 3420.2, '3417.1', '3418.1', 130752.1, 4190.1, '4191.1', 6389.1, 6392.1, 6391.1, 6390.1, 8802.1, 8801.1, 8803.1